One subsystem of AGORA2 Cutibacterium acnes HL002PA2, a genome-scale metabolic model of Cutibacterium acnes HL002PA2, version 2.01: 13 reactions and 15 genes.

1. Lysine biosynthesis AAA pathway 2/AcetylCoA to Lysine
   N2-Acetyl-L-aminoadipyl-delta-phosphate + Nicotinamide adenine dinucleotide phosphate - reduced -> N2-Acetyl-L-aminoadipate semialdehyde + Nicotinamide adenine dinucleotide phosphate + hydrogenphosphate  (cytosol)
   Genes: HMPREF9614_RS06850 or WP_011183651.1
   MetaNetX MNXR22677

2. N2-(D-1-carboxylethyl)-L-lysine:NADP+ oxidoreductase (L-lysine-forming)
   Water + Lysopine + Nicotinamide adenine dinucleotide phosphate <-> proton + L-lysine + Nicotinamide adenine dinucleotide phosphate - reduced + Pyruvate  (cytosol)
   Genes: HMPREF9614_RS06845 or WP_002517123.1

3. 4-hydroxy-tetrahydrodipicolinate synthase
   L-Aspartate 4-semialdehyde + Pyruvate <-> 4-hydroxy-tetrahydrodipicolinate + Water + proton  (cytosol)
   Genes: 765116.3.2317.peg

4. 4-hydroxy-tetrahydrodipicolinate reductase
   4-hydroxy-tetrahydrodipicolinate + proton + Nicotinamide adenine dinucleotide - reduced <-> Water + Nicotinamide adenine dinucleotide + 2,3,4,5-Tetrahydrodipicolinate  (cytosol)
   Genes: 765116.3.162.peg

5. 2,3,4,5-Tetrahydrodipicolinate:NAD+ oxidoreductase
   Nicotinamide adenine dinucleotide + 2,3,4,5-Tetrahydrodipicolinate <-> 2,3-Dihydrodipicolinate + proton + Nicotinamide adenine dinucleotide - reduced  (cytosol)
   Genes: WP_002518511.1

6. dihydrodipicolinate reductase (NADPH), EC 1.3.1.26
   2,3-Dihydrodipicolinate + proton + Nicotinamide adenine dinucleotide phosphate - reduced -> Nicotinamide adenine dinucleotide phosphate + 2,3,4,5-Tetrahydrodipicolinate  (cytosol)
   Genes: WP_002518511.1
   MetaNetX MNXR1556

7. tetrahydrodipicolinate succinylase, EC 2.3.1.117
   Water + Succinyl-CoA + 2,3,4,5-Tetrahydrodipicolinate -> Coenzyme A + N-Succinyl-2-L-amino-6-oxoheptanedioate  (cytosol)
   Genes: 765116.3.2328.peg
   MetaNetX MNXR5036

8. succinyldiaminopimelate transaminase, EC 2.6.1.17
   2-Oxoglutarate + N-Succinyl-LL-2,6-diaminoheptanedioate <-> L-glutamate + N-Succinyl-2-L-amino-6-oxoheptanedioate  (cytosol)
   Genes: 765116.3.2330_9.peg
   MetaNetX MNXR32377

9. N-acetyl-L,L-diaminopimelate deacetylase, EC 3.5.1.47
   Water + N6-Acetyl-LL-2,6-diaminoheptanedioate <-> LL-2,6-Diaminoheptanedioate + Acetate  (cytosol)
   Genes: 765116.3.1936_17.peg
   MetaNetX MNXR6536

10. diaminopimelate epimerase, EC 5.1.1.7
   LL-2,6-Diaminoheptanedioate <-> meso-2,6-Diaminoheptanedioate  (cytosol)
   Genes: WP_002515604.1 or HMPREF9614_RS02160
   MetaNetX MNXR1432

11. diaminopimelate decarboxylase, EC 4.1.1.20
   meso-2,6-Diaminoheptanedioate + proton -> Carbon dioxide + L-lysine  (cytosol)
   Genes: 765116.3.2373_21.peg
   MetaNetX MNXR1430

12. succinyl-diaminopimelate desuccinylase, EC 3.5.1.18
   Water + N-Succinyl-LL-2,6-diaminoheptanedioate -> LL-2,6-Diaminoheptanedioate + Succinate  (cytosol)
   Genes: 765116.3.2322.peg
   MetaNetX MNXR4792

13. rxn01421
   2-oxoadipate(2-) + Nicotinamide adenine dinucleotide + Ammonium <-> 2-aminomuconate(2-) + Water + proton + Nicotinamide adenine dinucleotide - reduced  (cytosol)
   Genes: WP_002515153.1

Subsystem: Lysine metabolism